Transport in Desulfitobacterium dichloroeliminans LMG P-21439
Subsystem of KBase model GCF_000243135.2, a genome-scale metabolic model of Desulfitobacterium dichloroeliminans LMG P-21439. It holds 57 reactions and 47 genes.
The model file names no subsystems; reactions are grouped by the subsystem or pathway that their identifiers have in BiGG, VMH, KEGG or MetaCyc, so a group may be only a fragment of its pathway.

1. Transport of dicarboxylates, extracellular, EC 2.A.56.-.-
   H+ [extracellular space] + Fumarate [extracellular space] ⇌ H+ [cytosol] + Fumarate [cytosol]
   Genes: DESDI_RS12275 and DESDI_RS02415

2. Transport of succinate, extracellular, EC 2.A.56.-.-
   Succinate [extracellular space] + H+ [extracellular space] ⇌ Succinate [cytosol] + H+ [cytosol]
   Genes: DESDI_RS12275 and DESDI_RS02415

3. L-methionine R-oxide transport via ABC system
   H2O [cytosol] + ATP [cytosol] + L-methionine R-oxide [extracellular space] → ADP [cytosol] + Phosphate [cytosol] + H+ [cytosol] + L-methionine R-oxide [cytosol]
   Genes: DESDI_RS05950 and DESDI_RS05955

4. Lead (Pb+2) ABC transporter
   H2O [cytosol] + ATP [cytosol] + Pb [cytosol] → ADP [cytosol] + Phosphate [cytosol] + H+ [cytosol] + Pb [extracellular space]
   Genes: DESDI_RS05375 and DESDI_RS03665 and DESDI_RS05620 and DESDI_RS06610 and DESDI_RS05205

5. oligopeptide-transporting ATPase, EC 3.6.3.23, 3.A.1.5.-
   H2O [cytosol] + ATP [cytosol] + L-alanylglycine [extracellular space] → ADP [cytosol] + Phosphate [cytosol] + H+ [cytosol] + L-alanylglycine [cytosol]
   Genes: (DESDI_RS10120 and DESDI_RS02295 and DESDI_RS13040) or DESDI_RS10130 or (DESDI_RS02290 and DESDI_RS10125 and DESDI_RS13045) or (DESDI_RS02275 and DESDI_RS13060) or DESDI_RS10115

6. Dipeptide transport via ABC system (ala-thr), EC 3.A.1.5.-
   H2O [cytosol] + ATP [cytosol] + ala-L-Thr-L [extracellular space] → ADP [cytosol] + Phosphate [cytosol] + H+ [cytosol] + ala-L-Thr-L [cytosol]
   Genes: (DESDI_RS10120 and DESDI_RS02295 and DESDI_RS13040) or DESDI_RS10130 or (DESDI_RS02290 and DESDI_RS10125 and DESDI_RS13045) or (DESDI_RS02275 and DESDI_RS13060) or DESDI_RS10115

7. phosphate ABC transporter permease protein
   PPi [cytosol] + H+ [cytosol] → PPi [extracellular space] + H+ [extracellular space]
   Genes: DESDI_RS14860

8. Dipeptide transport via ABC system (ala-glu), EC 3.A.1.5.-
   H2O [cytosol] + ATP [cytosol] + ala-L-glu-L [extracellular space] → ADP [cytosol] + Phosphate [cytosol] + H+ [cytosol] + ala-L-glu-L [cytosol]
   Genes: (DESDI_RS10120 and DESDI_RS02295 and DESDI_RS13040) or DESDI_RS10130 or (DESDI_RS13045 and DESDI_RS10125 and DESDI_RS02290) or (DESDI_RS02275 and DESDI_RS13060) or DESDI_RS10115

9. Branched chain amino acid:H+ symporter (Leucine)
   H+ [extracellular space] + L-Leucine [extracellular space] ⇌ H+ [cytosol] + L-Leucine [cytosol]
   Genes: DESDI_RS07480 or (DESDI_RS11895 and DESDI_RS11890)

10. oligopeptide-transporting ATPase, EC 3.6.3.23, 3.A.1.5.-
   H2O [cytosol] + ATP [cytosol] + Cys-Gly [extracellular space] → ADP [cytosol] + Phosphate [cytosol] + H+ [cytosol] + Cys-Gly [cytosol]
   Genes: (DESDI_RS10120 and DESDI_RS13040 and DESDI_RS02295) or DESDI_RS10130 or (DESDI_RS13045 and DESDI_RS10125 and DESDI_RS02290) or (DESDI_RS02275 and DESDI_RS13060) or DESDI_RS10115

11. Ammonia transport via diffusion
   NH3 [extracellular space] ⇌ NH3 [cytosol]
   Genes: DESDI_RS04065

12. oligopeptide-transporting ATPase, EC 3.6.3.23, 3.A.1.5.-
   H2O [cytosol] + ATP [cytosol] + Gly-Met [extracellular space] → ADP [cytosol] + Phosphate [cytosol] + H+ [cytosol] + Gly-Met [cytosol]
   Genes: (DESDI_RS10120 and DESDI_RS02295 and DESDI_RS13040) or DESDI_RS10130 or (DESDI_RS02290 and DESDI_RS10125 and DESDI_RS13045) or (DESDI_RS02275 and DESDI_RS13060) or DESDI_RS10115

13. cytochrome oxidase bo3 (ubiquinol-8: 2.5 protons)
   0.5 O2 [cytosol] + 2.5 H+ [cytosol] + Ubiquinol-8 [cytosol] → H2O [cytosol] + 2.5 H+ [extracellular space] + Ubiquinone-8 [cytosol]
   Genes: (DESDI_RS04985 and DESDI_RS04990) or (DESDI_RS00810 and DESDI_RS00800) or (DESDI_RS04995 and DESDI_RS05000)

14. Choline ABC transport
   H2O [cytosol] + ATP [cytosol] + Choline sulfate [extracellular space] → ADP [cytosol] + Phosphate [cytosol] + H+ [cytosol] + Choline sulfate [cytosol]
   Genes: DESDI_RS07160

15. oligopeptide-transporting ATPase, EC 3.6.3.23, 3.A.1.5.-
   H2O [cytosol] + ATP [cytosol] + ala-L-asp-L [extracellular space] → ADP [cytosol] + Phosphate [cytosol] + H+ [cytosol] + ala-L-asp-L [cytosol]
   Genes: (DESDI_RS10120 and DESDI_RS02295 and DESDI_RS13040) or DESDI_RS10130 or (DESDI_RS13045 and DESDI_RS10125 and DESDI_RS02290) or (DESDI_RS02275 and DESDI_RS13060) or DESDI_RS10115

16. Branched chain amino acid:H+ symporter (Isoleucine)
   H+ [extracellular space] + L-Isoleucine [extracellular space] ⇌ H+ [cytosol] + L-Isoleucine [cytosol]
   Genes: DESDI_RS07480 or (DESDI_RS11895 and DESDI_RS11890)

17. Gly-Phe ABC transporters, EC 3.A.1.5.-
   H2O [cytosol] + ATP [cytosol] + Gly-Phe [extracellular space] → ADP [cytosol] + Phosphate [cytosol] + H+ [cytosol] + Gly-Phe [cytosol]
   Genes: (DESDI_RS10120 and DESDI_RS02295 and DESDI_RS13040) or DESDI_RS10130 or (DESDI_RS13045 and DESDI_RS10125 and DESDI_RS02290) or (DESDI_RS02275 and DESDI_RS13060) or DESDI_RS10115

18. Gly-Cys ABC transporters, EC 3.A.1.5.-
   H2O [cytosol] + ATP [cytosol] + Gly-Cys [extracellular space] → ADP [cytosol] + Phosphate [cytosol] + H+ [cytosol] + Gly-Cys [cytosol]
   Genes: (DESDI_RS10120 and DESDI_RS02295 and DESDI_RS13040) or DESDI_RS10130 or (DESDI_RS02290 and DESDI_RS10125 and DESDI_RS13045) or (DESDI_RS02275 and DESDI_RS13060) or DESDI_RS10115

19. Xanthine ion-coupled transport, EC 2.A.40.-.-
   H+ [extracellular space] + XAN [extracellular space] ⇌ H+ [cytosol] + XAN [cytosol]
   Genes: DESDI_RS15890

20. oligopeptide-transporting ATPase, EC 3.6.3.23, 3.A.1.5.-
   H2O [cytosol] + ATP [cytosol] + Gly-Gln [extracellular space] → ADP [cytosol] + Phosphate [cytosol] + H+ [cytosol] + Gly-Gln [cytosol]
   Genes: (DESDI_RS10120 and DESDI_RS02295 and DESDI_RS13040) or DESDI_RS10130 or (DESDI_RS13045 and DESDI_RS10125 and DESDI_RS02290) or (DESDI_RS02275 and DESDI_RS13060) or DESDI_RS10115

21. allantoin transport in via proton symport
   H+ [extracellular space] + Allantoin [extracellular space] ⇌ H+ [cytosol] + Allantoin [cytosol]
   Genes: DESDI_RS04525

22. ATP phosphohydrolase (vitamin B12-importing), EC 3.6.3.33
   H2O [cytosol] + ATP [cytosol] + Vitamin B12r [extracellular space] → ADP [cytosol] + Phosphate [cytosol] + H+ [cytosol] + Vitamin B12r [cytosol]
   Genes: DESDI_RS10875 and DESDI_RS10885 and DESDI_RS10880

23. cytosine transport in via proton symport
   H+ [extracellular space] + Cytosine [extracellular space] ⇌ H+ [cytosol] + Cytosine [cytosol]
   Genes: DESDI_RS04525

24. Thiamine transporter
   H+ [extracellular space] + Thiamin [extracellular space] ⇌ H+ [cytosol] + Thiamin [cytosol]
   Genes: DESDI_RS04525

25. monosaccharide-transporting ATPase, EC 3.6.3.17
   H2O [cytosol] + ATP [cytosol] + Thyminose [extracellular space] → ADP [cytosol] + Phosphate [cytosol] + H+ [cytosol] + Thyminose [cytosol]
   Genes: DESDI_RS07445

26. Arsenate transporter
   Arsenate [cytosol] → Arsenate [extracellular space]
   Genes: DESDI_RS16620

27. Inorganic phosphate transporter, EC 2.A.20.-.-
   Phosphate [cytosol] + H+ [cytosol] → Phosphate [extracellular space] + H+ [extracellular space]
   Genes: DESDI_RS14860

28. ZN2t4
   Zn2+ [cytosol] + H+ [extracellular space] + K+ [extracellular space] ⇌ Zn2+ [extracellular space] + H+ [cytosol] + K+ [cytosol]
   Genes: DESDI_RS06620

29. Gly-Try ABC transporters, EC 3.A.1.5.-
   H2O [cytosol] + ATP [cytosol] + Gly-Tyr [extracellular space] → ADP [cytosol] + Phosphate [cytosol] + H+ [cytosol] + Gly-Tyr [cytosol]
   Genes: (DESDI_RS10120 and DESDI_RS13040 and DESDI_RS02295) or DESDI_RS10130 or (DESDI_RS13045 and DESDI_RS10125 and DESDI_RS02290) or (DESDI_RS02275 and DESDI_RS13060) or DESDI_RS10115

30. Proton sodium antiport
   H+ [cytosol] + Na+ [extracellular space] ⇌ H+ [extracellular space] + Na+ [cytosol]
   Genes: DESDI_RS11335

31. cobalt transport in/out via permease (no H+)
   Co2+ [cytosol] ⇌ Co2+ [extracellular space]
   Genes: DESDI_RS11680

32. L-methionine S-oxide transport via ABC system
   H2O [cytosol] + ATP [cytosol] + L-Methionine S-oxide [extracellular space] → ADP [cytosol] + Phosphate [cytosol] + H+ [cytosol] + L-Methionine S-oxide [cytosol]
   Genes: DESDI_RS05950 and DESDI_RS05955

33. oligopeptide-transporting ATPase, EC 3.6.3.23, 3.A.1.5.-
   H2O [cytosol] + ATP [cytosol] + Ala-Leu [extracellular space] → ADP [cytosol] + Phosphate [cytosol] + H+ [cytosol] + Ala-Leu [cytosol]
   Genes: (DESDI_RS10120 and DESDI_RS13040 and DESDI_RS02295) or DESDI_RS10130 or (DESDI_RS13045 and DESDI_RS10125 and DESDI_RS02290) or (DESDI_RS02275 and DESDI_RS13060) or DESDI_RS10115

34. cadminum transport out via antiport
   H+ [extracellular space] + K+ [extracellular space] + Cd2+ [cytosol] ⇌ H+ [cytosol] + K+ [cytosol] + Cd2+ [extracellular space]
   Genes: DESDI_RS06620

35. oligopeptide-transporting ATPase, EC 3.6.3.23
   H2O [cytosol] + ATP [cytosol] + gly-asp-L [extracellular space] → ADP [cytosol] + Phosphate [cytosol] + H+ [cytosol] + gly-asp-L [cytosol]
   Genes: (DESDI_RS10120 and DESDI_RS13040 and DESDI_RS02295) or DESDI_RS10130 or (DESDI_RS13045 and DESDI_RS10125 and DESDI_RS02290) or (DESDI_RS02275 and DESDI_RS13060) or DESDI_RS10115

36. Hypoxanthine ion-coupled transport
   H+ [extracellular space] + HYXN [extracellular space] ⇌ H+ [cytosol] + HYXN [cytosol]
   Genes: DESDI_RS13605

37. Dipeptide transport via ABC system (gly-pro-L), EC 3.A.1.5.-
   H2O [cytosol] + ATP [cytosol] + gly-pro-L [extracellular space] → ADP [cytosol] + Phosphate [cytosol] + H+ [cytosol] + gly-pro-L [cytosol]
   Genes: (DESDI_RS10120 and DESDI_RS13040 and DESDI_RS02295) or DESDI_RS10130 or (DESDI_RS13045 and DESDI_RS10125 and DESDI_RS02290) or (DESDI_RS02275 and DESDI_RS13060) or DESDI_RS10115

38. D-ribose transport out via ABC system, EC 3.A.1.2.-
   H2O [cytosol] + ATP [cytosol] + D-Ribose [cytosol] → ADP [cytosol] + Phosphate [cytosol] + H+ [cytosol] + D-Ribose [extracellular space]
   Genes: DESDI_RS07445

39. Gly-Leu ABC transporters, EC 3.A.1.5.-
   H2O [cytosol] + ATP [cytosol] + Gly-Leu [extracellular space] → ADP [cytosol] + Phosphate [cytosol] + H+ [cytosol] + Gly-Leu [cytosol]
   Genes: (DESDI_RS10120 and DESDI_RS13040 and DESDI_RS02295) or DESDI_RS10130 or (DESDI_RS13045 and DESDI_RS10125 and DESDI_RS02290) or (DESDI_RS02275 and DESDI_RS13060) or DESDI_RS10115

40. Biotin ABC transporter
   H2O [cytosol] + ATP [cytosol] + BIOT [extracellular space] → ADP [cytosol] + Phosphate [cytosol] + H+ [cytosol] + BIOT [cytosol]
   Genes: DESDI_RS03910

41. ABC-type manganese permease complex, EC 3.6.3.35, 3.A.1.15.-, 7.2.2.c
   H2O [cytosol] + ATP [cytosol] + Mn2+ [extracellular space] → ADP [cytosol] + Phosphate [cytosol] + Mn2+ [cytosol] + H+ [cytosol]
   Genes: DESDI_RS10025 and DESDI_RS10030

42. O2 transport via diffusion
   O2 [extracellular space] ⇌ O2 [cytosol]

43. Vitamin ABC transport
   H2O [cytosol] + ATP [cytosol] + Vitamin B12 [extracellular space] → ADP [cytosol] + Phosphate [cytosol] + H+ [cytosol] + Vitamin B12 [cytosol]
   Genes: DESDI_RS10875 and DESDI_RS10885 and DESDI_RS10880

44. Dipeptide transport via ABC system (gly-glu)
   H2O [cytosol] + ATP [cytosol] + gly-glu-L [extracellular space] → ADP [cytosol] + Phosphate [cytosol] + H+ [cytosol] + gly-glu-L [cytosol]
   Genes: (DESDI_RS10120 and DESDI_RS02295 and DESDI_RS13040) or DESDI_RS10130 or (DESDI_RS13045 and DESDI_RS10125 and DESDI_RS02290) or (DESDI_RS02275 and DESDI_RS13060) or DESDI_RS10115

45. L-valine transport in via proton symport
   H+ [extracellular space] + L-Valine [extracellular space] ⇌ H+ [cytosol] + L-Valine [cytosol]
   Genes: DESDI_RS07480 or (DESDI_RS11895 and DESDI_RS11890)

46. oligopeptide-transporting ATPase, EC 3.6.3.23, 3.A.1.5.-
   H2O [cytosol] + ATP [cytosol] + Ala-Gln [extracellular space] → ADP [cytosol] + Phosphate [cytosol] + H+ [cytosol] + Ala-Gln [cytosol]
   Genes: (DESDI_RS10120 and DESDI_RS02295 and DESDI_RS13040) or DESDI_RS10130 or (DESDI_RS13045 and DESDI_RS10125 and DESDI_RS02290) or (DESDI_RS02275 and DESDI_RS13060) or DESDI_RS10115

47. Uracil permease, EC 2.A.40.-.-
   H+ [extracellular space] + Uracil [extracellular space] ⇌ H+ [cytosol] + Uracil [cytosol]
   Genes: DESDI_RS04525 or DESDI_RS13245

48. Dipeptide transport via ABC system (met-ala), EC 3.A.1.5.-
   H2O [cytosol] + ATP [cytosol] + met-L-ala-L [extracellular space] → ADP [cytosol] + Phosphate [cytosol] + H+ [cytosol] + met-L-ala-L [cytosol]
   Genes: (DESDI_RS10120 and DESDI_RS02295 and DESDI_RS13040) or DESDI_RS10130 or (DESDI_RS13045 and DESDI_RS10125 and DESDI_RS02290) or (DESDI_RS02275 and DESDI_RS13060) or DESDI_RS10115

49. Dipeptide transport via ABC system (gly-asn), EC 3.A.1.5.-
   H2O [cytosol] + ATP [cytosol] + gly-asn-L [extracellular space] → ADP [cytosol] + Phosphate [cytosol] + H+ [cytosol] + gly-asn-L [cytosol]
   Genes: (DESDI_RS10120 and DESDI_RS13040 and DESDI_RS02295) or DESDI_RS10130 or (DESDI_RS13045 and DESDI_RS10125 and DESDI_RS02290) or (DESDI_RS02275 and DESDI_RS13060) or DESDI_RS10115

50. oligopeptide-transporting ATPase, EC 3.6.3.23, 3.A.1.5.-
   H2O [cytosol] + ATP [cytosol] + Ala-His [extracellular space] → ADP [cytosol] + Phosphate [cytosol] + H+ [cytosol] + Ala-His [cytosol]
   Genes: (DESDI_RS10120 and DESDI_RS02295 and DESDI_RS13040) or DESDI_RS10130 or (DESDI_RS02290 and DESDI_RS10125 and DESDI_RS13045) or (DESDI_RS02275 and DESDI_RS13060) or DESDI_RS10115

51. CO2 transporter via diffusion
   CO2 [extracellular space] ⇌ CO2 [cytosol]

52. chlorideion transport out via diffusion
   Cl- [extracellular space] → Cl- [cytosol]

53. sulfate transport in via proton symport, EC 2.A.53.-.-
   Sulfate [extracellular space] + H+ [extracellular space] → Sulfate [cytosol] + H+ [cytosol]

54. Copper transport via ABC system
   H2O [cytosol] + ATP [cytosol] + Cu2+ [extracellular space] → ADP [cytosol] + Phosphate [cytosol] + Cu2+ [cytosol] + H+ [cytosol]
   Genes: DESDI_RS05375 and DESDI_RS03665 and DESDI_RS12975 and DESDI_RS05620 and DESDI_RS06610 and DESDI_RS05205

55. Copper-transporting ATPase, EC 3.6.3.-, 3.6.3.4, 3.A.3.-.-
   H2O [cytosol] + ATP [cytosol] + Cu2+ [cytosol] → ADP [cytosol] + Phosphate [cytosol] + Cu2+ [extracellular space] + H+ [cytosol]
   Genes: DESDI_RS05375 and DESDI_RS03665 and DESDI_RS12975 and DESDI_RS05620 and DESDI_RS06610 and DESDI_RS05205

56. Mg2+-importing ATPase, EC 3.6.3.2, 7.2.2.m
   H2O [cytosol] + ATP [cytosol] + Mg [extracellular space] → ADP [cytosol] + Phosphate [cytosol] + H+ [cytosol] + Mg [cytosol]

57. magnesium transport in/out via permease (no H+), EC 1.A.35.-.-
   Mg [cytosol] ⇌ Mg [extracellular space]
   Genes: DESDI_RS11680